# Taurine and hypotaurine metabolism - Ligilactobacillus salivarius UCC118
KEGG pathway lsl00430
Organism: Ligilactobacillus salivarius UCC118 (Prokaryotes > Bacteria > Bacilli > Ligilactobacillus)
Derived from the reference map by orthology, which does not show that the pathway is active here.
Class: Metabolism > Metabolism of other amino acids

## Phosphate acetyltransferase-acetate kinase pathway, acetyl-CoA => acetate (module M00579, complete in this genome)
1. Acetyl-CoA <=> Acetyl phosphate. Acetyl-CoA + Orthophosphate <=> CoA + Acetyl phosphate (R00230, EC 2.3.1.8). Catalysed by phosphate acetyltransferase: pta (LSL_1151).
2. Acetyl phosphate <=> Acetate. ATP + Acetate <=> ADP + Acetyl phosphate (R00315, EC 2.7.2.1). Catalysed by acetate kinase: ackA (LSL_1114), ackA (LSL_1323).

## Further reactions
* L-Alanine <=> Pyruvate. L-Alanine + NAD+ + H2O <=> Pyruvate + Ammonia + NADH + H+ (R00396, EC 1.4.1.1). Catalysed by alanine dehydrogenase: ald (LSL_1768).

## Modules complete in this genome
* Phosphate acetyltransferase-acetate kinase pathway, acetyl-CoA => acetate (M00579)
